# De Novo Triacylglycerol Biosynthesis TG(18:1(9Z)/18:0/22:4(7Z,10Z,13Z,16Z)) (SMP0022190, PW023065)

Organism: Homo sapiens
Category: Metabolic

## Summary
A triglyceride (TG, triacylglycerol, TAG, or triacylglyceride) is an ester derived from glycerol and three fatty acids. Triglycerides are the main constituents of body fat in humans and other animals, as well as vegetable fat. They are also present in the blood to enable the bidirectional transference of adipose fat and blood glucose from the liver, and are a major component of human skin oils. (Wikipedia) De novo biosynthesis of triglycerides is also known as the phosphatidic acid pathway, and it is mainly associated with the liver and adipose tissue. All membrane-localized enzymes are coloured dark green in the image. First, dihydroxyacetone phosphate (or glycerone phosphate) from glycolysis is used by the cytosolic enzyme glycerol-3-phosphate dehydrogenase [NAD(+)] to synthesize sn-glycerol 3-phosphate. Second, the mitochondrial outer membrane enzyme glycerol-3-phosphate acyltransferase esterifies an acyl-group to the sn-1 position of sn-glycerol 3-phosphate to form 1-acyl-sn-glycerol 3-phosphate (lysophosphatidic acid or LPA). The next three steps are localized to the endoplasmic reticulum membrane. The enzyme 1-acyl-sn-glycerol-3-phosphate acyltransferase converts LPA into phosphatidic acid (1,2-diacyl-sn-glycerol 3-phosphate) by esterifying an acyl-group to the sn-2 position of the glycerol backbone. Next, magnesium-dependent phosphatidate phosphatase catalyzes the conversion of phosphatidic acid into diacylglycerol. Last, the enzyme diacylglycerol O-acyltransferase synthesizes triacylglycerol from diacylglycerol and a fatty acyl-CoA.

## Reactions
1. NADH + Dihydroxyacetone phosphate + Hydrogen Ion => NAD + Glycerol 3-phosphate; catalyst: Glycerol-3-phosphate dehydrogenase [NAD(+)], cytoplasmic (GPD1)
2. Oleoyl-CoA + Glycerol 3-phosphate => Coenzyme A + LPA(18:1(9Z)/0:0); catalyst: Glycerol-3-phosphate acyltransferase 1, mitochondrial (GPAM)
3. LPA(18:1(9Z)/0:0) + Stearoyl-CoA => Coenzyme A + PA(18:1(9Z)/18:0); catalyst: 1-acyl-sn-glycerol-3-phosphate acyltransferase alpha (AGPAT1)
4. Water + PA(18:1(9Z)/18:0) => DG(18:1(9Z)/18:0/0:0) + Phosphate; catalyst: Phosphatidate phosphatase LPIN1 (LPIN1)
5. DG(18:1(9Z)/18:0/0:0) + Adrenoyl-CoA => Coenzyme A + TG(18:1(9Z)/18:0/22:4(7Z,10Z,13Z,16Z)); catalyst: Diacylglycerol O-acyltransferase 1 (DGAT1)

## Linked pathways
Glycolysis via Dihydroxyacetone phosphate

## Proteins
Glycerol-3-phosphate acyltransferase 1, mitochondrial (GPAM, Q9HCL2); Glycerol-3-phosphate dehydrogenase [NAD(+)], cytoplasmic (GPD1, P21695); 1-acyl-sn-glycerol-3-phosphate acyltransferase alpha (AGPAT1, Q99943); Diacylglycerol O-acyltransferase 1 (DGAT1, O75907); Phosphatidate phosphatase LPIN1 (LPIN1, Q14693)

## Metabolites
Adrenoyl-CoA; Coenzyme A; DG(18:1(9Z)/18:0/0:0); Dihydroxyacetone phosphate; Glycerol 3-phosphate; Hydrogen Ion; LPA(18:1(9Z)/0:0); NAD; NADH; Oleoyl-CoA; PA(18:1(9Z)/18:0); Phosphate; Stearoyl-CoA; TG(18:1(9Z)/18:0/22:4(7Z,10Z,13Z,16Z)); Water

## References
PMID 18238778, PMID 21873652, PMID 16214399, PMID 8944226, PMID 24549054, PMID 7772607, PMID 14702039, PMID 17974005